AGORA2 Bifidobacterium breve MCC 0121: Citric acid cycle
Organism: Bifidobacterium breve MCC 0121
13 reactions and 6 genes.

reaction | equation | compartment | EC | gene rule | PMID
ACONTa: aconitase (half-reaction A, Citrate hydro-lyase) | Citrate <=> cis-Aconitate + H2O | cytosol | 4.2.1.3 | BBM0121_RS06805 and unknown gene | -
ACONTb: aconitase (half-reaction B, Isocitrate hydro-lyase) | cis-Aconitate + H2O <=> Isocitrate | cytosol | 4.2.1.3 | unknown gene and BBM0121_RS06805 | -
OAASr: Oxaloacetate synthase, reversible | Citrate + CoA + H+ <=> Acetyl-CoA + H2O + Oxaloacetate | cytosol | 2.3.3.1, 2.3.3.3, 4.1.3.7 | BBM0121_RS09025 | -
MDH: Malate Dehydrogenase | L-malate + NAD+ <=> H+ + NADH + Oxaloacetate | cytosol | 1.1.1.299, 1.1.1.37 | - | -
PPCK: phosphoenolpyruvate carboxykinase | ATP + Oxaloacetate => ADP + CO2 + Phosphoenolpyruvate | cytosol | 4.1.1.49 | - | -
SUCD4: succinate dehyrdogenase | FADH2 + Ubiquinone-8 <=> FAD + Ubiquinol-8 | cytosol | 1.3.99.1 | BBM0121_RS03240 and BBM0121_RS03235 | -
FRD2: fumarate reductase | Fumarate + Menaquinol 8 => Menaquinone 8 + Succinate | cytosol | 1.3.99.1 | BBM0121_RS03240 or (BBM0121_RS03240 and BBM0121_RS03235) | -
SUCD1: succinate dehydrogenase | FAD + Succinate <=> FADH2 + Fumarate | cytosol | 1.3.5.2 | unknown gene and BBM0121_RS03240 and BBM0121_RS03235 | -
FRD3: fumarate reductase | 2-Demethylmenaquinol 8 + Fumarate => 2-Demethylmenaquinone 8 + Succinate | cytosol | 1.3.99.1 | BBM0121_RS03240 or (BBM0121_RS03240 and BBM0121_RS03235) | -
SUCDi: succinate dehydrogenase (irreversible) | Ubiquinone-8 + Succinate => Fumarate + Ubiquinol-8 | cytosol | 1.3.5.2 | BBM0121_RS03240 or (BBM0121_RS03240 and BBM0121_RS03235) | -
FRD7: fumarate reductase | Fumarate + Ubiquinol-8 => Ubiquinone-8 + Succinate | cytosol | 1.3.99.1 | - | -
SUCOAS: succinyl-CoA synthetase (ADP-forming) | ATP + CoA + Succinate <=> ADP + phosphate + Succinyl-CoA | cytosol | 6.2.1.5 | BBM0121_RS04635 and BBM0121_RS04640 | -
FUM: Fumarase | Fumarate + H2O <=> L-malate | cytosol | 4.2.1.2 | - | -

Genes: BBM0121_RS06805, BBM0121_RS03240, BBM0121_RS03235, BBM0121_RS09025, BBM0121_RS04635, BBM0121_RS04640